Cardiolipin Biosynthesis CL(i-13:0/i-12:0/i-15:0/a-17:0)[rac] (SMP0376763)

Organism: Homo sapiens
Category: Metabolite Pathway / Metabolic

Description
Cardiolipin (CL) is an important component of the inner mitochondrial membrane where it constitutes about 20% of the total lipid composition. It is essential for the optimal function of numerous enzymes that are involved in mitochondrial energy metabolism (Wikipedia). Cardiolipin biosynthesis occurs mainly in the mitochondria, but there also exists an alternative synthesis route for CDP-diacylglycerol that takes place in the endoplasmic reticulum. This second route may supplement this pathway. All membrane-localized enzymes are coloured dark green in the image. First, dihydroxyacetone phosphate (or glycerone phosphate) from glycolysis is used by the cytosolic enzyme glycerol-3-phosphate dehydrogenase [NAD(+)] to synthesize sn-glycerol 3-phosphate. Second, the mitochondrial outer membrane enzyme glycerol-3-phosphate acyltransferase esterifies an acyl-group to the sn-1 position of sn-glycerol 3-phosphate to form 1-acyl-sn-glycerol 3-phosphate (lysophosphatidic acid or LPA). Third, the enzyme 1-acyl-sn-glycerol-3-phosphate acyltransferase converts LPA into phosphatidic acid (PA or 1,2-diacyl-sn-glycerol 3-phosphate) by esterifying an acyl-group to the sn-2 position of the glycerol backbone. PA is then transferred to the inner mitochondrial membrane to continue cardiolipin synthesis. Fourth, magnesium-dependent phosphatidate cytidylyltransferase catalyzes the conversion of PA into CDP-diacylglycerol. Fifth, CDP-diacylglycerol--glycerol-3-phosphate 3-phosphatidyltransferase synthesizes phosphatidylglycerophosphate (PGP). Sixth, phosphatidylglycerophosphatase and protein-tyrosine phosphatase dephosphorylates PGP to form phosphatidylglycerol (PG). Last, cardiolipin synthase catalyzes the synthesis of cardiolipin by transferring a phosphatidyl group from a second CDP-diacylglycerol to PG. It requires a divalent metal cation cofactor.

Reactions among these elements
1. Dihydroxyacetone phosphate + NADH => Glycerol 3-phosphate + NAD; catalysed by Glycerol-3-phosphate dehydrogenase [NAD(+)], cytoplasmic (GPD1)
2. Isotridecanoyl-CoA + Glycerol 3-phosphate => Coenzyme A + LysoPA(i-13:0/0:0); catalysed by Glycerol-3-phosphate acyltransferase (GPAM)
3. LysoPA(i-13:0/0:0) + Isododecanoyl-CoA => PA(i-13:0/i-12:0) + Coenzyme A; catalysed by 1-Acyl-sn-glycerol-3-phosphate acyltransferase epsilon (AGPAT5)
4. Cytidine triphosphate + PA(i-13:0/i-12:0) => Pyrophosphate + CDP-DG(i-13:0/i-12:0); catalysed by Phosphatidate cytidylyltransferase 2 (CDS2)
5. CDP-DG(i-13:0/i-12:0) + Glycerol 3-phosphate => PGP(i-13:0/i-12:0) + Cytidine monophosphate; catalysed by CDP-diacylglycerol--glycerol-3-phosphate 3-phosphatidyltransferase, mitochondrial (PGS1)

Proteins
Glycerol-3-phosphate dehydrogenase [NAD(+)], cytoplasmic (GPD1, P21695); 1-Acyl-sn-glycerol-3-phosphate acyltransferase epsilon (AGPAT5, Q9NUQ2); Phosphatidate cytidylyltransferase 2 (CDS2, O95674); CDP-diacylglycerol--glycerol-3-phosphate 3-phosphatidyltransferase, mitochondrial (PGS1, Q32NB8); Phosphatidylglycerophosphatase and protein-tyrosine phosphatase 1 (PTPMT1, Q8WUK0); Cardiolipin synthase (CRLS1, Q9UJA2); Glycerol-3-phosphate acyltransferase

Genes in the diagram
GPAM

Metabolites
CDP-DG(i-13:0/i-12:0); CDP-DG(i-15:0/a-17:0); Coenzyme A; Cytidine monophosphate; Cytidine triphosphate; Dihydroxyacetone phosphate; Glycerol 3-phosphate; Hydrogen Ion; Isododecanoyl-CoA; Isotridecanoyl-CoA; LysoPA(i-13:0/0:0); NAD; NADH; PA(i-13:0/i-12:0); PG(16:0/16:0); PGP(i-13:0/i-12:0); Phosphate; Pyrophosphate; Water

References
PMID 16678169, PMID 21173190, PMID 22409430, PMID 18238778, PMID 16460752, PMID 24549054, PMID 7772607, PMID 14702039, PMID 17974005